Transport, periplasmatic in Klebsiella pneumoniae subsp pneumoniae HS11286 (part 3 of 3)
Subsystem of AGORA2 Klebsiella pneumoniae subsp pneumoniae HS11286, a genome-scale metabolic model of Klebsiella pneumoniae subsp pneumoniae HS11286, version 2.01. It holds 470 reactions.
Reactions are grouped by the subsystem they have in other AGORA2 strains.

reaction | equation | compartment | EC | gene rule | PMID
Melibiose transport in via symport, reversible, periplasmatic | proton [periplasm] + Melibiose [periplasm] <-> proton [cytoplasm] + Melibiose [cytoplasm] | several | - | - | -
methanol diffusion extracellular to periplasm | methanol [extracellular] <-> methanol [periplasm] | several | - | - | -
Methanol Diffusion, periplasmatic | methanol [periplasm] <-> methanol [cytoplasm] | several | - | - | -
L-methionyl-L-alanine diffusion extracellular to periplasm | L-methionyl-L-alanine [extracellular] <-> L-methionyl-L-alanine [periplasm] | several | - | - | -
L-methionyl-L-alanine transport via ABC system, periplasmatic | ATP [cytoplasm] + Water [cytoplasm] + L-methionyl-L-alanine [periplasm] -> ADP [cytoplasm] + proton [cytoplasm] + L-methionyl-L-alanine [cytoplasm] + hydrogenphosphate [cytoplasm] | several | - | - | -
L-methionine-R-sulfoxide diffusion extracellular to periplasm | L-methionine-R-sulfoxide [extracellular] <-> L-methionine-R-sulfoxide [periplasm] | several | - | - | -
L-methionine R-oxide transport via ABC system, periplasmatic | ATP [cytoplasm] + Water [cytoplasm] + L-methionine-R-sulfoxide [periplasm] -> ADP [cytoplasm] + proton [cytoplasm] + L-methionine-R-sulfoxide [cytoplasm] + hydrogenphosphate [cytoplasm] | several | - | - | -
L-Methionine Sulfoxide diffusion extracellular to periplasm | L-Methionine Sulfoxide [extracellular] <-> L-Methionine Sulfoxide [periplasm] | several | - | - | -
L-methionine S-oxide transport via ABC system, periplasmatic | ATP [cytoplasm] + Water [cytoplasm] + L-Methionine Sulfoxide [periplasm] -> ADP [cytoplasm] + proton [cytoplasm] + L-Methionine Sulfoxide [cytoplasm] + hydrogenphosphate [cytoplasm] | several | - | - | -
D-Methionine diffusion extracellular to periplasm | D-Methionine [extracellular] <-> D-Methionine [periplasm] | several | - | - | -
D-methionine transport via ABC system, periplasmatic | ATP [cytoplasm] + Water [cytoplasm] + D-Methionine [periplasm] -> ADP [cytoplasm] + proton [cytoplasm] + D-Methionine [cytoplasm] + hydrogenphosphate [cytoplasm] | several | - | - | -
L-methionine diffusion extracellular to periplasm | L-methionine [extracellular] <-> L-methionine [periplasm] | several | - | - | -
L-methionine transport via ABC system, periplasmatic | ATP [cytoplasm] + Water [cytoplasm] + L-methionine [periplasm] -> ADP [cytoplasm] + proton [cytoplasm] + L-methionine [cytoplasm] + hydrogenphosphate [cytoplasm] | several | - | - | -
magnesium diffusion extracellular to periplasm | magnesium [extracellular] <-> magnesium [periplasm] | several | - | - | -
magnesium transport via ABC system, periplasmatic | ATP [cytoplasm] + Water [cytoplasm] + magnesium [periplasm] -> ADP [cytoplasm] + proton [cytoplasm] + magnesium [cytoplasm] + hydrogenphosphate [cytoplasm] | several | - | - | -
magnesium transport in/out via permease (no H+), periplasmatic | magnesium [cytoplasm] <-> magnesium [periplasm] | several | - | - | -
Facilitated Diffusion via Aquaporin into Extracellular Space, periplasmatic | methylammonium [cytoplasm] <-> methylammonium [periplasm] | several | - | - | -
methylammonium diffusion extracellular to periplasm | methylammonium [extracellular] <-> methylammonium [periplasm] | several | - | - | -
Mn2+ diffusion extracellular to periplasm | Mn2+ [extracellular] <-> Mn2+ [periplasm] | several | - | - | -
manganese transport via ABC system, periplasmatic | ATP [cytoplasm] + Water [cytoplasm] + Mn2+ [periplasm] -> ADP [cytoplasm] + proton [cytoplasm] + Mn2+ [cytoplasm] + hydrogenphosphate [cytoplasm] | several | - | - | -
manganese transport in via proton symport, periplasmatic | proton [periplasm] + Mn2+ [periplasm] -> proton [cytoplasm] + Mn2+ [cytoplasm] | several | - | - | -
D-Mannitol diffusion extracellular to periplasm | D-Mannitol [extracellular] <-> D-Mannitol [periplasm] | several | - | - | -
mannitol transport via PEP:Pyr PTS, periplasmatic | D-Mannitol [periplasm] + Phosphoenolpyruvate [cytoplasm] -> D-Mannitol 1-phosphate [cytoplasm] + Pyruvate [cytoplasm] | several | - | - | -
3-(n-Morpholino)Propanesulfonic Acid diffusion extracellular to periplasm | 3-(n-Morpholino)Propanesulfonic Acid [extracellular] <-> 3-(n-Morpholino)Propanesulfonic Acid [periplasm] | several | - | - | -
MOPS transport via ABC system, periplasmatic | ATP [cytoplasm] + Water [cytoplasm] + 3-(n-Morpholino)Propanesulfonic Acid [periplasm] -> ADP [cytoplasm] + proton [cytoplasm] + 3-(n-Morpholino)Propanesulfonic Acid [cytoplasm] + hydrogenphosphate [cytoplasm] | several | - | - | -
methanesulfonate diffusion extracellular to periplasm | methanesulfonate [extracellular] <-> methanesulfonate [periplasm] | several | - | - | -
methanesulfonate transport via ABC system (periplasm), periplasmatic | ATP [cytoplasm] + Water [cytoplasm] + methanesulfonate [periplasm] -> ADP [cytoplasm] + proton [cytoplasm] + methanesulfonate [cytoplasm] + hydrogenphosphate [cytoplasm] | several | - | - | -
Sodium diffusion extracellular to periplasm | Sodium [extracellular] <-> Sodium [periplasm] | several | - | - | -
Nicotinic acid transport by proton symport reversible, periplasmatic | proton [cytoplasm] + Nicotinate [cytoplasm] <-> proton [periplasm] + Nicotinate [periplasm] | several | - | - | -
Nicotinate diffusion extracellular to periplasm | Nicotinate [extracellular] <-> Nicotinate [periplasm] | several | - | - | -
sodium transport out via proton antiport, periplasmatic | proton [periplasm] + Sodium [cytoplasm] -> proton [cytoplasm] + Sodium [periplasm] | several | - | - | -
Nicotinamide transport by proton symport reversible, periplasmatic | proton [cytoplasm] + Nicotinamide [cytoplasm] <-> proton [periplasm] + Nicotinamide [periplasm] | several | - | - | -
Nicotinamide diffusion extracellular to periplasm | Nicotinamide [extracellular] <-> Nicotinamide [periplasm] | several | - | - | -
Nitrosochloramphenicol diffusion extracellular to periplasm | Nitrosochloramphenicol [extracellular] <-> Nitrosochloramphenicol [periplasm] | several | - | - | -
Transport of Ammonium ion, periplasmatic | Ammonium [periplasm] <-> Ammonium [cytoplasm] | several | - | - | -
Ammonium diffusion extracellular to periplasm | Ammonium [extracellular] <-> Ammonium [periplasm] | several | - | - | -
nickel diffusion extracellular to periplasm | nickel [extracellular] <-> nickel [periplasm] | several | - | - | -
nickel transport via ABC system, periplasmatic | ATP [cytoplasm] + Water [cytoplasm] + nickel [periplasm] -> ADP [cytoplasm] + proton [cytoplasm] + nickel [cytoplasm] + hydrogenphosphate [cytoplasm] | several | - | - | -
NMN diffusion extracellular to periplasm | NMN [extracellular] <-> NMN [periplasm] | several | - | - | -
NMN permease, periplasmatic | NMN [periplasm] -> NMN [cytoplasm] | several | - | - | -
Nitrite diffusion extracellular to periplasm | Nitrite [extracellular] <-> Nitrite [periplasm] | several | - | - | -
nitrite transport in via proton symport, reversible, periplasmatic | proton [periplasm] + Nitrite [periplasm] <-> proton [cytoplasm] + Nitrite [cytoplasm] | several | - | - | -
Nitrate diffusion extracellular to periplasm | Nitrate [extracellular] <-> Nitrate [periplasm] | several | - | - | -
nitrate transport via ABC system, periplasmatic | ATP [cytoplasm] + Water [cytoplasm] + Nitrate [periplasm] -> ADP [cytoplasm] + proton [cytoplasm] + Nitrate [cytoplasm] + hydrogenphosphate [cytoplasm] | several | 3.6.3.26 | - | -
nitrate transport in via proton symport, periplasmatic | proton [periplasm] + Nitrate [periplasm] -> proton [cytoplasm] + Nitrate [cytoplasm] | several | - | - | -
Nitrazepam, Benzalin, Neozepam diffusion extracellular to periplasm | Nitrazepam, Benzalin, Neozepam [extracellular] <-> Nitrazepam, Benzalin, Neozepam [periplasm] | several | - | - | -
O2 transport in via diffusion, periplasmatic | O2 [periplasm] -> O2 [cytoplasm] | several | - | - | -
O2 diffusion extracellular to periplasm | O2 [extracellular] <-> O2 [periplasm] | several | - | - | -
octadecanoate (n-C18:0) diffusion extracellular to periplasm | octadecanoate (n-C18:0) [extracellular] <-> octadecanoate (n-C18:0) [periplasm] | several | - | - | -
Octadecanoate transport via proton symport, periplasmatic | proton [periplasm] + octadecanoate (n-C18:0) [periplasm] -> proton [cytoplasm] + octadecanoate (n-C18:0) [cytoplasm] | several | - | - | -
Oxalate secretion by diffusion, periplasmatic | oxalate(2-) [cytoplasm] -> oxalate(2-) [periplasm] | several | - | - | -
oxalate(2-) diffusion extracellular to periplasm | oxalate(2-) [extracellular] <-> oxalate(2-) [periplasm] | several | - | - | -
Lead diffusion extracellular to periplasm | Lead [extracellular] <-> Lead [periplasm] | several | - | - | -
Lead (Pb+2) ABC transporter, periplasmatic | ATP [cytoplasm] + Water [cytoplasm] + Lead [cytoplasm] -> ADP [cytoplasm] + proton [cytoplasm] + Lead [periplasm] + hydrogenphosphate [cytoplasm] | several | - | - | -
Protoheme diffusion extracellular to periplasm | Protoheme [extracellular] <-> Protoheme [periplasm] | several | - | - | -
Heme transport via ABC system, periplasmatic | ATP [cytoplasm] + Water [cytoplasm] + Protoheme [periplasm] -> ADP [cytoplasm] + proton [cytoplasm] + Protoheme [cytoplasm] + hydrogenphosphate [cytoplasm] | several | - | - | -
L-phenylalanine diffusion extracellular to periplasm | L-phenylalanine [extracellular] <-> L-phenylalanine [periplasm] | several | - | - | -
L-phenylalanine reversible transport via proton symport, periplasmatic | proton [periplasm] + L-phenylalanine [periplasm] <-> proton [cytoplasm] + L-phenylalanine [cytoplasm] | several | - | - | -
phosphate transport via ABC system, periplasmatic | ATP [cytoplasm] + Water [cytoplasm] + hydrogenphosphate [periplasm] -> ADP [cytoplasm] + proton [cytoplasm] + 2 hydrogenphosphate [cytoplasm] | several | - | - | -
PIt6b irreversible, periplasmatic | proton [periplasm] + hydrogenphosphate [periplasm] -> proton [cytoplasm] + hydrogenphosphate [cytoplasm] | several | - | - | -
PIt7ir, periplasmatic | 3 Sodium [periplasm] + hydrogenphosphate [periplasm] -> 3 Sodium [cytoplasm] + hydrogenphosphate [cytoplasm] | several | - | - | -
hydrogenphosphate diffusion extracellular to periplasm | hydrogenphosphate [extracellular] <-> hydrogenphosphate [periplasm] | several | - | - | -
(R)-Pantothenate diffusion extracellular to periplasm | (R)-Pantothenate [extracellular] <-> (R)-Pantothenate [periplasm] | several | - | - | -
Pantothenate sodium symporter, periplasmatic | Sodium [periplasm] + (R)-Pantothenate [periplasm] -> Sodium [cytoplasm] + (R)-Pantothenate [cytoplasm] | several | - | - | -
Diphosphate exporter, periplasmatic | Diphosphate [cytoplasm] -> Diphosphate [periplasm] | several | - | - | -
Diphosphate diffusion extracellular to periplasm | Diphosphate [extracellular] <-> Diphosphate [periplasm] | several | - | - | -
Phenylpropanoate diffusion extracellular to periplasm | Phenylpropanoate [extracellular] <-> Phenylpropanoate [periplasm] | several | - | - | -
3-phenylpropionate transport via proton symport, reversible, periplasmatic | proton [periplasm] + Phenylpropanoate [periplasm] <-> proton [cytoplasm] + Phenylpropanoate [cytoplasm] | several | - | - | -
L-proline diffusion extracellular to periplasm | L-proline [extracellular] <-> L-proline [periplasm] | several | - | - | -
Transport of Proline via Pat4, periplasmatic | L-proline [periplasm] <-> L-proline [cytoplasm] | several | - | - | -
L-proline transport via ABC system, periplasmatic | ATP [cytoplasm] + Water [cytoplasm] + L-proline [periplasm] -> ADP [cytoplasm] + proton [cytoplasm] + hydrogenphosphate [cytoplasm] + L-proline [cytoplasm] | several | - | - | -
L proline transport in via proton symport, periplasmatic | proton [periplasm] + L-proline [periplasm] -> proton [cytoplasm] + L-proline [cytoplasm] | several | - | - | -
Na+/Proline-L Symporter, periplasmatic | Sodium [periplasm] + L-proline [periplasm] -> Sodium [cytoplasm] + L-proline [cytoplasm] | several | - | - | -
Putrescine diffusion extracellular to periplasm | Putrescine [extracellular] <-> Putrescine [periplasm] | several | - | - | -
Putrescine-ABC transport, periplasmatic | ATP [cytoplasm] + Water [cytoplasm] + Putrescine [periplasm] -> ADP [cytoplasm] + proton [cytoplasm] + hydrogenphosphate [cytoplasm] + Putrescine [cytoplasm] | several | 3.6.3.31 | - | -
putrescine excretion (cytosol to extracellular), periplasmatic | Putrescine [cytoplasm] -> Putrescine [periplasm] | several | - | - | -
R406 diffusion extracellular to periplasm | R406 [extracellular] <-> R406 [periplasm] | several | - | - | -
R788 (Fostamatinib) diffusion extracellular to periplasm | R788 (Fostamatinib) [extracellular] <-> R788 (Fostamatinib) [periplasm] | several | - | - | -
Raffinose diffusion extracellular to periplasm | Raffinose [extracellular] <-> Raffinose [periplasm] | several | - | - | -
raffinose transport via ABC system (import), periplasmatic | ATP [cytoplasm] + Water [cytoplasm] + Raffinose [periplasm] -> ADP [cytoplasm] + proton [cytoplasm] + hydrogenphosphate [cytoplasm] + Raffinose [cytoplasm] | several | - | - | -
Riboflavin diffusion extracellular to periplasm | Riboflavin [extracellular] <-> Riboflavin [periplasm] | several | - | - | -
riboflavin transport in via proton symport reversible, periplasmatic | proton [periplasm] + Riboflavin [periplasm] <-> proton [cytoplasm] + Riboflavin [cytoplasm] | several | - | - | -
D-ribose diffusion extracellular to periplasm | D-ribose [extracellular] <-> D-ribose [periplasm] | several | - | - | -
D-ribose transport via ABC system, periplasmatic | ATP [cytoplasm] + Water [cytoplasm] + D-ribose [periplasm] -> ADP [cytoplasm] + proton [cytoplasm] + hydrogenphosphate [cytoplasm] + D-ribose [cytoplasm] | several | 3.6.3.17 | - | -
D-ribose transport out via ABC system, periplasmatic | ATP [cytoplasm] + Water [cytoplasm] + D-ribose [cytoplasm] -> ADP [cytoplasm] + proton [cytoplasm] + hydrogenphosphate [cytoplasm] + D-ribose [periplasm] | several | - | - | -
L-Rhamnose diffusion extracellular to periplasm | L-Rhamnose [extracellular] <-> L-Rhamnose [periplasm] | several | - | - | -
L-rhamnose transport via proton symport, periplasmatic | proton [periplasm] + L-Rhamnose [periplasm] <-> proton [cytoplasm] + L-Rhamnose [cytoplasm] | several | - | - | -
Salicin diffusion extracellular to periplasm | Salicin [extracellular] <-> Salicin [periplasm] | several | - | - | -
salicin transport via PEP:Pyr PTS, periplasmatic | Phosphoenolpyruvate [cytoplasm] + Salicin [periplasm] -> Pyruvate [cytoplasm] + Salicin 6-phosphate [cytoplasm] | several | - | - | -
D-glucitol diffusion extracellular to periplasm | D-glucitol [extracellular] <-> D-glucitol [periplasm] | several | - | - | -
D sorbitol transport via PEPPyr PTS, periplasmatic | Phosphoenolpyruvate [cytoplasm] + D-glucitol [periplasm] -> Pyruvate [cytoplasm] + D-Sorbitol 6-phosphate [cytoplasm] | several | - | - | -
D-serine diffusion extracellular to periplasm | D-serine [extracellular] <-> D-serine [periplasm] | several | - | - | -
d_Serine transport via proton symport, periplasmatic | proton [periplasm] + D-serine [periplasm] <-> proton [cytoplasm] + D-serine [cytoplasm] | several | - | - | -
L-serine diffusion extracellular to periplasm | L-serine [extracellular] <-> L-serine [periplasm] | several | - | - | -
L-serine reversible transport via proton symport, periplasmatic | proton [periplasm] + L-serine [periplasm] <-> proton [cytoplasm] + L-serine [cytoplasm] | several | - | - | -
Siroheme diffusion extracellular to periplasm | Siroheme [extracellular] <-> Siroheme [periplasm] | several | - | - | -
Siroheme transport via ABC system, periplasmatic | ATP [cytoplasm] + Water [cytoplasm] + Siroheme [periplasm] -> ADP [cytoplasm] + proton [cytoplasm] + hydrogenphosphate [cytoplasm] + Siroheme [cytoplasm] | several | - | - | -
sulfate diffusion extracellular to periplasm | sulfate [extracellular] <-> sulfate [periplasm] | several | - | - | -
sulfate transport in via proton symport, periplasmatic | proton [periplasm] + sulfate [periplasm] <-> proton [cytoplasm] + sulfate [cytoplasm] | several | - | - | -
sulfate transport via ABC system, periplasmatic | ATP [cytoplasm] + Water [cytoplasm] + sulfate [periplasm] -> ADP [cytoplasm] + proton [cytoplasm] + hydrogenphosphate [cytoplasm] + sulfate [cytoplasm] | several | 3.6.3.25 | - | -
Spermidine diffusion extracellular to periplasm | Spermidine [extracellular] <-> Spermidine [periplasm] | several | - | - | -
spermidine transport via ABC system, periplasmatic | ATP [cytoplasm] + Water [cytoplasm] + Spermidine [periplasm] -> ADP [cytoplasm] + proton [cytoplasm] + hydrogenphosphate [cytoplasm] + Spermidine [cytoplasm] | several | 3.6.3.31 | - | -
spermidine excretion (cytosol to extracellular), periplasmatic | Spermidine [cytoplasm] -> Spermidine [periplasm] | several | - | - | -
L-Sorbose diffusion extracellular to periplasm | L-Sorbose [extracellular] <-> L-Sorbose [periplasm] | several | - | - | -
L-sorbose transport via ABC system, periplasmatic | ATP [cytoplasm] + Water [cytoplasm] + L-Sorbose [periplasm] -> ADP [cytoplasm] + proton [cytoplasm] + hydrogenphosphate [cytoplasm] + L-Sorbose [cytoplasm] | several | - | - | -
Stachyose diffusion extracellular to periplasm | Stachyose [extracellular] <-> Stachyose [periplasm] | several | - | - | -
stachyose transport via ABC system (import), periplasmatic | ATP [cytoplasm] + Water [cytoplasm] + Stachyose [periplasm] -> ADP [cytoplasm] + proton [cytoplasm] + hydrogenphosphate [cytoplasm] + Stachyose [cytoplasm] | several | - | - | -
Succinate diffusion extracellular to periplasm | Succinate [extracellular] <-> Succinate [periplasm] | several | - | - | -
succinate transport via proton symport (2 H), periplasmatic | 2 proton [periplasm] + Succinate [periplasm] -> 2 proton [cytoplasm] + Succinate [cytoplasm] | several | - | - | -
Succinate transport via diffusion, periplasmatic | Succinate [cytoplasm] <-> Succinate [periplasm] | several | - | - | -
Succintate transport via proton symport (3 H), periplasmatic | 3 proton [periplasm] + Succinate [periplasm] -> 3 proton [cytoplasm] + Succinate [cytoplasm] | several | - | - | -
Sucrose diffusion extracellular to periplasm | Sucrose [extracellular] <-> Sucrose [periplasm] | several | - | - | -
sucrose transport via PEP:Pyr PTS, periplasmatic | Phosphoenolpyruvate [cytoplasm] + Sucrose [periplasm] -> Pyruvate [cytoplasm] + Sucrose 6-phosphate [cytoplasm] | several | - | - | -
sulfoacetate diffusion extracellular to periplasm | sulfoacetate [extracellular] <-> sulfoacetate [periplasm] | several | - | - | -
sulfoacetate transport via ABC system, periplasmatic | ATP [cytoplasm] + Water [cytoplasm] + sulfoacetate [periplasm] -> ADP [cytoplasm] + proton [cytoplasm] + hydrogenphosphate [cytoplasm] + sulfoacetate [cytoplasm] | several | - | - | -
Taurine diffusion extracellular to periplasm | Taurine [extracellular] <-> Taurine [periplasm] | several | - | - | -
taurine transport via ABC system, periplasmatic | ATP [cytoplasm] + Water [cytoplasm] + Taurine [periplasm] -> ADP [cytoplasm] + proton [cytoplasm] + hydrogenphosphate [cytoplasm] + Taurine [cytoplasm] | several | 3.6.3.36 | - | -
Taurocholate diffusion extracellular to periplasm | taurocholate [extracellular] <-> taurocholate [periplasm] | several | - | - | -
taurochenodeoxycholate diffusion extracellular to periplasm | taurochenodeoxycholate [extracellular] <-> taurochenodeoxycholate [periplasm] | several | - | - | -
Taurodeoxycholic acid diffusion extracellular to periplasm | Taurodeoxycholic acid [extracellular] <-> Taurodeoxycholic acid [periplasm] | several | - | - | -
Thiamin diffusion extracellular to periplasm | Thiamin [extracellular] <-> Thiamin [periplasm] | several | - | - | -
thiamine transport via ABC system, periplasmatic | ATP [cytoplasm] + Water [cytoplasm] + Thiamin [periplasm] -> ADP [cytoplasm] + proton [cytoplasm] + hydrogenphosphate [cytoplasm] + Thiamin [cytoplasm] | several | - | - | -
Thiamine Transport in via Proton Antiport, periplasmatic | proton [cytoplasm] + Thiamin [periplasm] <-> proton [periplasm] + Thiamin [cytoplasm] | several | - | - | -
L-threonine diffusion extracellular to periplasm | L-threonine [extracellular] <-> L-threonine [periplasm] | several | - | - | -
L-threonine reversible transport via proton symport, periplasmatic | proton [periplasm] + L-threonine [periplasm] <-> proton [cytoplasm] + L-threonine [cytoplasm] | several | - | - | -
Thymidine diffusion extracellular to periplasm | Thymidine [extracellular] <-> Thymidine [periplasm] | several | - | - | -
Thymidine Transport in via Proton Symport Reversible, periplasmatic | proton [periplasm] + Thymidine [periplasm] <-> proton [cytoplasm] + Thymidine [cytoplasm] | several | - | - | -
Trimethylamine N-oxide diffusion extracellular to periplasm | Trimethylamine N-oxide [extracellular] <-> Trimethylamine N-oxide [periplasm] | several | - | - | -
trimethylamine diffusion extracellular to periplasm | trimethylamine [extracellular] <-> trimethylamine [periplasm] | several | - | - | -
Trimethylamine transport via proton symport, reversible, periplasmatic | proton [periplasm] + trimethylamine [periplasm] <-> proton [cytoplasm] + trimethylamine [cytoplasm] | several | - | - | -
Trehalose diffusion extracellular to periplasm | Trehalose [extracellular] <-> Trehalose [periplasm] | several | - | - | -
trehalose transport via PEP:Pyr PTS, periplasmatic | Phosphoenolpyruvate [cytoplasm] + Trehalose [periplasm] -> Pyruvate [cytoplasm] + alpha,alpha-Trehalose 6-phosphate [cytoplasm] | several | 2.7.1.69 | - | -
L-tryptophan diffusion extracellular to periplasm | L-tryptophan [extracellular] <-> L-tryptophan [periplasm] | several | - | - | -
L-tryptophan reversible transport via proton symport, periplasmatic | proton [periplasm] + L-tryptophan [periplasm] <-> proton [cytoplasm] + L-tryptophan [cytoplasm] | several | - | - | -
thiosulfate(2-) diffusion extracellular to periplasm | thiosulfate(2-) [extracellular] <-> thiosulfate(2-) [periplasm] | several | - | - | -
thiosulfate transport via ABC system, periplasmatic | ATP [cytoplasm] + Water [cytoplasm] + thiosulfate(2-) [periplasm] -> ADP [cytoplasm] + proton [cytoplasm] + hydrogenphosphate [cytoplasm] + thiosulfate(2-) [cytoplasm] | several | 3.6.3.25 | - | -
tetradecanoate (n-C14:0) diffusion extracellular to periplasm | tetradecanoate (n-C14:0) [extracellular] <-> tetradecanoate (n-C14:0) [periplasm] | several | - | - | -
Tetradecanoate transport via proton symport, periplasmatic | proton [periplasm] + tetradecanoate (n-C14:0) [periplasm] -> proton [cytoplasm] + tetradecanoate (n-C14:0) [cytoplasm] | several | - | - | -
tyraminium diffusion extracellular to periplasm | Tyramine [extracellular] <-> Tyramine [periplasm] | several | - | - | -
Tyramine transport in via proton symport reversible, periplasmatic | proton [periplasm] + Tyramine [periplasm] <-> proton [cytoplasm] + Tyramine [cytoplasm] | several | - | - | -
L-tyrosine diffusion extracellular to periplasm | L-tyrosine [extracellular] <-> L-tyrosine [periplasm] | several | - | - | -
uracil diffusion extracellular to periplasm | uracil [extracellular] <-> uracil [periplasm] | several | - | - | -
uracil transport in via proton symport, periplasmatic | proton [periplasm] + uracil [periplasm] -> proton [cytoplasm] + uracil [cytoplasm] | several | - | - | -
Urea diffusion extracellular to periplasm | Urea [extracellular] <-> Urea [periplasm] | several | - | - | -
Urea Transport via Facilitate Diffusion, periplasmatic | Urea [periplasm] <-> Urea [cytoplasm] | several | - | - | -
Uridine diffusion extracellular to periplasm | Uridine [extracellular] <-> Uridine [periplasm] | several | - | - | -
Uridine Transport in via Proton Symport Reversible, periplasmatic | proton [periplasm] + Uridine [periplasm] <-> proton [cytoplasm] + Uridine [cytoplasm] | several | - | - | -
L-valine diffusion extracellular to periplasm | L-valine [extracellular] <-> L-valine [periplasm] | several | - | - | -
L-valine transport via ABC system, periplasmatic | ATP [cytoplasm] + Water [cytoplasm] + L-valine [periplasm] -> ADP [cytoplasm] + proton [cytoplasm] + hydrogenphosphate [cytoplasm] + L-valine [cytoplasm] | several | - | - | -
L-valine reversible transport via proton symport, periplasmatic | proton [periplasm] + L-valine [periplasm] <-> proton [cytoplasm] + L-valine [cytoplasm] | several | - | - | -
Xanthine diffusion extracellular to periplasm | Xanthine [extracellular] <-> Xanthine [periplasm] | several | - | - | -
xanthine transport in via proton symport, periplasmatic | proton [periplasm] + Xanthine [periplasm] -> proton [cytoplasm] + Xanthine [cytoplasm] | several | - | - | -
Xylooligosaccharide, xylotetraose diffusion extracellular to periplasm | Xylooligosaccharide, xylotetraose [extracellular] <-> Xylooligosaccharide, xylotetraose [periplasm] | several | - | - | -
Xylotetraose transport via ABC system, periplasmatic | ATP [cytoplasm] + Water [cytoplasm] + Xylooligosaccharide, xylotetraose [periplasm] -> ADP [cytoplasm] + proton [cytoplasm] + hydrogenphosphate [cytoplasm] + Xylooligosaccharide, xylotetraose [cytoplasm] | several | - | - | -
aldehydo-D-xylose diffusion extracellular to periplasm | aldehydo-D-xylose [extracellular] <-> aldehydo-D-xylose [periplasm] | several | - | - | -
D-xylose transport via ABC system, periplasmatic | ATP [cytoplasm] + Water [cytoplasm] + aldehydo-D-xylose [periplasm] -> ADP [cytoplasm] + proton [cytoplasm] + hydrogenphosphate [cytoplasm] + aldehydo-D-xylose [cytoplasm] | several | - | - | -
D-Xylose Reversible Transport, periplasmatic | aldehydo-D-xylose [periplasm] <-> aldehydo-D-xylose [cytoplasm] | several | - | - | -
Zinc diffusion extracellular to periplasm | Zinc [extracellular] <-> Zinc [periplasm] | several | - | - | -
zinc transport via ABC system, periplasmatic | ATP [cytoplasm] + Water [cytoplasm] + Zinc [periplasm] -> ADP [cytoplasm] + proton [cytoplasm] + hydrogenphosphate [cytoplasm] + Zinc [cytoplasm] | several | 3.6.3.5 | - | -